One subsystem of 2702.105 (emmamglass/bacterialvaginosis_interactions), a genome-scale metabolic model of Gardnerella vaginalis: 18 reactions and 31 genes.
The model file names no subsystems; reactions are grouped by the subsystem or pathway that their identifiers have in BiGG, VMH, KEGG or MetaCyc, so a group may be only a fragment of its pathway.
The model names genes by KEGG entries, such as stur:STURON_00823. These are probably homologs, not this organism's own genes.

1. Phosphoglucomutase, EC 5.4.2.2, 5.4.2.5
   Glucose-1-phosphate <=> D-glucose-6-phosphate  (cytosol)
   Genes: stur:STURON_00823 or gvg:HMPREF0421_20388

2. Glucose-6-Phosphate Isomerase, EC 5.1.3.15, 5.3.1.9
   D-glucose-6-phosphate <=> beta-D-Glucose 6-phosphate  (cytosol)
   Genes: vei:Veis_4222 or gvg:HMPREF0421_21223

3. Glucose-6-Phosphate Isomerase, EC 5.3.1.9
   beta-D-Glucose 6-phosphate <=> D-fructose-6-phosphate  (cytosol)
   Genes: vei:Veis_4222 or gvg:HMPREF0421_21223

4. Glucokinase, EC 2.7.1.1, 2.7.1.2
   beta-D-Glucose + ATP <=> ADP + H+ + beta-D-Glucose 6-phosphate  (cytosol)
   Genes: gvg:HMPREF0421_20174 or tto:Thethe_01622 or cth:Cthe_0390 or gvg:HMPREF0421_20897 or pmo:Pmob_0855 or art:Arth_0580

5. Alpha-D-Glucose-1-Phosphate Phosphohydrolase, EC 3.1.3.10
   H2O + Glucose-1-phosphate => Phosphate + ALPHA-D-GLUCOSE  (cytosol)
   Genes: gvh:HMPREF9231_1023

6. ATP:alpha-D-glucose 6-phosphotransferase, EC 2.7.1.1, 2.7.1.2
   ATP + ALPHA-D-GLUCOSE <=> ADP + H+ + 6-O-phosphonato-alpha-D-glucopyranose  (cytosol)
   Genes: gvg:HMPREF0421_20174 or tto:Thethe_01622 or cth:Cthe_0390 or gvg:HMPREF0421_20897 or pmo:Pmob_0855 or art:Arth_0580

7. RXN-6182, EC 5.3.1.9
   6-O-phosphonato-alpha-D-glucopyranose <=> 6-O-phosphonato-beta-D-fructofuranose  (cytosol)
   Genes: vei:Veis_4222 or gvg:HMPREF0421_21223

8. (S)-Lactate:NAD+ oxidoreductase, EC 1.1.1.27
   L-Lactate + NAD <=> NADH + Pyruvate + H+  (cytosol)
   Genes: gvg:HMPREF0421_20719 or gvg:HMPREF0421_20527

9. ATP:pyruvate 2-O-phosphotransferase, EC 2.7.1.40
   ADP + Phosphoenolpyruvate + H+ <=> ATP + Pyruvate  (cytosol)
   Genes: gvg:HMPREF0421_20976

10. pyruvate dehydrogenase E1 component alpha subunit, EC 1.2.4.1, 2.2.1.6, 4.1.1.1
   Pyruvate + TPP + H+ => CO2 + 2-Hydroxyethyl-ThPP  (cytosol)
   Genes: gvg:HMPREF0421_20896

11. 2-Phospho-D-glycerate 2,3-phosphomutase, EC 5.4.2.1, 5.4.2.11, 5.4.2.12
   3-Phosphoglycerate <=> 2-Phospho-D-glycerate  (cytosol)
   Genes: gvg:HMPREF0421_20538 or bths:CNY62_11350 or bcho:BcFMB_06125 or serw:FY030_15480 or ccz:CCALI_02366 or mib:UY43_C0001G0586

12. 14-3-2-protein, EC 4.2.1.11
   2-Phospho-D-glycerate <=> H2O + Phosphoenolpyruvate  (cytosol)
   Genes: gvg:HMPREF0421_20718

13. 1,6-Diphosphofructose aldolase, EC 4.1.2.13
   1,6-di-O-phosphonato-beta-D-fructofuranose <=> Glycerone-phosphate + Glyceraldehyde3-phosphate  (cytosol)
   Genes: gvg:HMPREF0421_20056

14. Triosephosphate Isomerase, EC 5.3.1.1
   Glyceraldehyde3-phosphate <=> Glycerone-phosphate  (cytosol)
   Genes: gvg:HMPREF0421_20768 or tgy:X802_05030

15. 3-phosphoglyceraldehyde dehydrogenase, EC 1.2.1.12, 1.2.1.59
   NAD + Phosphate + Glyceraldehyde3-phosphate <=> 1,3-Bisphospho-D-glycerate + NADH + H+  (cytosol)
   Genes: gvg:HMPREF0421_21168

16. 3-PGK, EC 2.7.2.3
   ATP + 3-Phosphoglycerate <=> ADP + 1,3-Bisphospho-D-glycerate  (cytosol)
   Genes: gvg:HMPREF0421_20767 or dsd:GD606_04755

17. ALCOHOL-DEHYDROG-RXN, EC 1.1.1.1, 1.1.1.71
   Ethanol + NAD <=> Acetaldehyde + NADH + H+  (cytosol)
   Genes: gvg:HMPREF0421_20841 or gvg:HMPREF0421_21285

18. Aldose 1-epimerase, EC 5.1.3.3
   D-Glucose <=> beta-D-Glucose  (cytosol)
   Genes: gvg:HMPREF0421_21170

Genes: vei:Veis_4222, gvg:HMPREF0421_21223, gvg:HMPREF0421_20174, tto:Thethe_01622, cth:Cthe_0390, gvg:HMPREF0421_20897, pmo:Pmob_0855, art:Arth_0580, gvg:HMPREF0421_20718, gvg:HMPREF0421_20976, stur:STURON_00823, gvg:HMPREF0421_20388, gvg:HMPREF0421_20896, gvh:HMPREF9231_1023, gvg:HMPREF0421_20719, gvg:HMPREF0421_20527, gvg:HMPREF0421_20538, bths:CNY62_11350, bcho:BcFMB_06125, serw:FY030_15480, ccz:CCALI_02366, mib:UY43_C0001G0586, gvg:HMPREF0421_20768, tgy:X802_05030, gvg:HMPREF0421_20056, gvg:HMPREF0421_21168, gvg:HMPREF0421_20841, gvg:HMPREF0421_21285, gvg:HMPREF0421_20767, dsd:GD606_04755, gvg:HMPREF0421_21170

Subsystem: Glycolysis / Gluconeogenesis